A KEGG organism pathway
Organism: Pseudomonas aeruginosa MTB-1 (Prokaryotes > Bacteria > other Gammaproteobacteria > Pseudomonas)
The steps and any description are KEGG's general ones. This genome's genes are matched to them by orthology.

[Reactions]
* Trinitrotoluene => 4-Hydroxylamino-2,6-dinitrotoluene. Trinitrotoluene + 2 NADPH + 2 H+ <=> 4-Hydroxylamino-2,6-dinitrotoluene + 2 NADP+ + H2O (R08014, EC 1.-.-.-). Catalysed by N-ethylmaleimide reductase: U769_10285, U769_19080.
* Trinitrotoluene => 4-Hydroxylamino-2,6-dinitrotoluene. Trinitrotoluene + 2 NADH + 2 H+ <=> 4-Hydroxylamino-2,6-dinitrotoluene + 2 NAD+ + H2O (R08017, EC 1.-.-.-). Catalysed by N-ethylmaleimide reductase: U769_10285, U769_19080.
* Trinitrotoluene => 2-Hydroxylamino-4,6-dinitrotoluene. Trinitrotoluene + 2 NADH + 2 H+ <=> 2-Hydroxylamino-4,6-dinitrotoluene + 2 NAD+ + H2O (R08042, EC 1.-.-.-). Catalysed by N-ethylmaleimide reductase: U769_10285, U769_19080.

This pathway is Nitrotoluene degradation - Pseudomonas aeruginosa MTB-1.
KEGG pathway paem00633
Class: Metabolism > Xenobiotics biodegradation and metabolism
